A KEGG organism pathway
Organism: Saccharothrix camelliae (Prokaryotes > Bacteria > Actinomycetota > Saccharothrix)
Derived from the reference map by orthology, which does not show that the pathway is active here.
Only part of this genome's gene assignments is listed here.

## Reactions
* Pyruvate => (S)-2-Acetolactate. (S)-2-Acetolactate + CO2 <=> 2 Pyruvate (R00226, EC 2.2.1.6). Catalysed by acetolactate synthase I/III small subunit: ilvN (AB0F89_13970).
* 2-Oxobutanoate => (S)-2-Aceto-2-hydroxybutanoate. Pyruvate + 2-Oxobutanoate <=> (S)-2-Aceto-2-hydroxybutanoate + CO2 (R08648, EC 2.2.1.6). Catalysed by acetolactate synthase I/III small subunit: ilvN.
* N-Acetyl-L-glutamate => N-Acetyl-L-glutamate 5-phosphate. ATP + N-Acetyl-L-glutamate <=> ADP + N-Acetyl-L-glutamate 5-phosphate (R02649, EC 2.7.2.8). Catalysed by acetylglutamate kinase: argB (AB0F89_16865).
* N-Acetyl-L-glutamate 5-phosphate => N-Acetyl-L-glutamate 5-semialdehyde. N-Acetyl-L-glutamate 5-semialdehyde + Orthophosphate + NADP+ <=> N-Acetyl-L-glutamate 5-phosphate + NADPH + H+ (R03443, EC 1.2.1.38). Catalysed by N-acetyl-gamma-glutamyl-phosphate reductase: argC (AB0F89_16855).
* (R)-2-Methylmalate => 2-Methylmaleate. (R)-2-Methylmalate <=> 2-Methylmaleate + H2O (R03896, EC 4.2.1.35). Catalysed by 3-isopropylmalate/(R)-2-methylmalate dehydratase large subunit: leuC (AB0F89_14060); 3-isopropylmalate/(R)-2-methylmalate dehydratase small subunit: leuD (AB0F89_14065).
* 2-Methylmaleate => D-erythro-3-Methylmalate. 2-Methylmaleate + H2O <=> D-erythro-3-Methylmalate (R03898, EC 4.2.1.35). Catalysed by 3-isopropylmalate/(R)-2-methylmalate dehydratase large subunit: leuC; 3-isopropylmalate/(R)-2-methylmalate dehydratase small subunit: leuD.
* alpha-Isopropylmalate => 2-Isopropylmaleate. alpha-Isopropylmalate <=> 2-Isopropylmaleate + H2O (R03968, EC 4.2.1.33). Catalysed by 3-isopropylmalate/(R)-2-methylmalate dehydratase large subunit: leuC; 3-isopropylmalate/(R)-2-methylmalate dehydratase small subunit: leuD.
* 2-Isopropylmaleate => (2R,3S)-3-Isopropylmalate. (2R,3S)-3-Isopropylmalate <=> 2-Isopropylmaleate + H2O (R04001, EC 4.2.1.33). Catalysed by 3-isopropylmalate/(R)-2-methylmalate dehydratase large subunit: leuC; 3-isopropylmalate/(R)-2-methylmalate dehydratase small subunit: leuD.
* 2-Oxoglutarate => Succinyl-CoA. 2-Oxoglutarate + CoA + NAD+ <=> Succinyl-CoA + CO2 + NADH + H+ (R08549, EC 1.2.1.105). Catalysed by dihydrolipoyl dehydrogenase: lpdA (AB0F89_13170), lpdA (AB0F89_36805).
* 2-Oxoadipate => Glutaryl-CoA. 2-Oxoadipate + CoA + NAD+ <=> Glutaryl-CoA + CO2 + NADH + H+ (R01933, EC 1.2.1.-). Catalysed by dihydrolipoyl dehydrogenase: lpdA.
* Pyruvate => Acetyl-CoA. Pyruvate + CoA + NAD+ <=> Acetyl-CoA + CO2 + NADH + H+ (R00209, EC 1.2.1.104). Catalysed by pyruvate dehydrogenase E1 component: aceE (AB0F89_36900); dihydrolipoyl dehydrogenase: lpdA.
* 3-Methyl-2-oxobutanoic acid => 2-Methylpropanoyl-CoA. 3-Methyl-2-oxobutanoic acid + CoA + NAD+ <=> 2-Methylpropanoyl-CoA + CO2 + NADH + H+ (R01210, EC 1.2.1.25). Catalysed by 2-oxoisovalerate dehydrogenase E1 component subunit alpha: pdhA (AB0F89_07895), pdhA (AB0F89_29325); dihydrolipoyl dehydrogenase: lpdA.
* (S)-3-Methyl-2-oxopentanoic acid => (S)-2-Methylbutanoyl-CoA. (S)-3-Methyl-2-oxopentanoic acid + CoA + NAD+ <=> (S)-2-Methylbutanoyl-CoA + CO2 + NADH + H+ (R03171, EC 1.2.1.25). Catalysed by 2-oxoisovalerate dehydrogenase E1 component subunit alpha: pdhA; dihydrolipoyl dehydrogenase: lpdA.
* alpha-Isopropylmalate => (2R,3S)-3-Isopropylmalate. (2R,3S)-3-Isopropylmalate <=> alpha-Isopropylmalate (R10170, EC 4.2.1.33). Catalysed by 3-isopropylmalate/(R)-2-methylmalate dehydratase large subunit: leuC; 3-isopropylmalate/(R)-2-methylmalate dehydratase small subunit: leuD.
* 4-Methyl-2-oxopentanoate => 3-Methylbutanoyl-CoA. 4-Methyl-2-oxopentanoate + CoA + NAD+ <=> 3-Methylbutanoyl-CoA + CO2 + NADH + H+ (R01651, EC 1.2.1.25). Catalysed by 2-oxoisovalerate dehydrogenase E1 component subunit alpha: pdhA; dihydrolipoyl dehydrogenase: lpdA.
* 2-(2'-Methylthio)ethylmalic acid <=> 3-(2'-Methylthio)ethylmalic acid (R08620, EC 4.2.1.170). Catalysed by 3-isopropylmalate/(R)-2-methylmalate dehydratase large subunit: leuC.
* 2-(3'-Methylthio)propylmalic acid <=> 3-(3'-Methylthio)propylmalic acid (R08624, EC 4.2.1.170). Catalysed by 3-isopropylmalate/(R)-2-methylmalate dehydratase large subunit: leuC.
* 2-(4'-Methylthio)butylmalic acid <=> 3-(4'-Methylthio)butylmalic acid (R08628, EC 4.2.1.170). Catalysed by 3-isopropylmalate/(R)-2-methylmalate dehydratase large subunit: leuC.
* 2-(5'-Methylthio)pentylmalic acid <=> 3-(5'-Methylthio)pentylmalic acid (R08634, EC 4.2.1.170). Catalysed by 3-isopropylmalate/(R)-2-methylmalate dehydratase large subunit: leuC.
* 2-(6'-Methylthio)hexylmalic acid <=> 3-(6'-Methylthio)hexylmalic acid (R08641, EC 4.2.1.170). Catalysed by 3-isopropylmalate/(R)-2-methylmalate dehydratase large subunit: leuC.
* 2-(7'-Methylthio)heptylmalic acid <=> 3-(7'-Methylthio)heptylmalic acid (R08645, EC 4.2.1.170). Catalysed by 3-isopropylmalate/(R)-2-methylmalate dehydratase large subunit: leuC.

This pathway is 2-Oxocarboxylic acid metabolism - Saccharothrix camelliae.
KEGG pathway scah01210
Class: Pathway map
